Pentose and glucuronate interconversions in Klebsiella pneumoniae UHKPC24
Subsystem of AGORA2 Klebsiella pneumoniae UHKPC24, a genome-scale metabolic model of Klebsiella pneumoniae UHKPC24, version 2.01. It holds 33 reactions and 67 genes.
Reactions are grouped by the subsystem they have in other AGORA2 strains.

1. 2-dehydro-3-deoxy-D-pentonate aldolase
   2-Dehydro-3-deoxy-L-pentonate <-> glycolaldehyde + Pyruvate  (cytoplasm)
   Genes: WP_002887558.1 or WP_004151527.1

2. 2-Dehydro-3-deoxy-D-fuconate glycolaldehyde
   2-Dehydro-3-deoxy-D-fuconate <-> (R)-lactaldehyde + Pyruvate  (cytoplasm)
   Genes: WP_002887558.1 or WP_004151527.1

3. lacaldehyde reductase (R-propane-1,2-diol forming), EC 1.1.1.77
   H+ + (R)-lactaldehyde + NADH <-> (R)-propane-1,2-diol + NAD+  (cytoplasm)
   Genes: HK35_RS06405 or WP_004151075.1 or WP_002882871.1

4. Lacaldehyde reductase (R-propane-1,2-diol forming), NADPH, EC 1.1.1.21
   H+ + (R)-lactaldehyde + NADPH <-> (R)-propane-1,2-diol + NADP+  (cytoplasm)
   Genes: HK35_RS06140

5. arabinose-5-phosphate isomerase, EC 5.3.1.13
   D-ribulose 5-phosphate(2-) <-> D-Arabinose 5-phosphate  (cytoplasm)
   Genes: HK35_RS17030

6. ATP:D-arabinose 5-phosphotransferase
   D-Arabinose + ATP <-> ADP + D-Arabinose 5-phosphate + H+  (cytoplasm)
   Genes: HK35_RS09075 or HK35_RS12215

7. D-arabitol dehydrogenase, EC 1.1.1.11
   D-Arabitol + NAD+ <-> H+ + NADH + D-xylulose  (cytoplasm)
   Genes: WP_002912678.1 or HK35_RS00510 or HK35_RS00510 or WP_002912678.1

8. xylose isomerase, EC 5.3.1.5
   aldehydo-D-xylose <-> D-xylulose  (cytoplasm)
   Genes: WP_002922139.1 or WP_002914200.1 or WP_002923185.1 or HK35_RS10245 or WP_002891476.1 or HK35_RS09625 or WP_002884631.1 or HK35_RS02715

9. L-arabinitol:NADP oxidoreductase, EC 1.1.1.21
   L-arabinitol + NADP+ <-> L-arabinose + H+ + NADPH  (cytoplasm)

10. L-arabinose isomerase, EC 5.3.1.4
   L-arabinose <-> L-Ribulose  (cytoplasm)
   Genes: WP_002888357.1 or HK35_RS12865 or HK35_RS03345 or WP_002903312.1 or HK35_RS15160

11. altronate hydrolase, EC 4.2.1.7
   D-Altronate -> 2-Dehydro-3-deoxy-D-gluconate + H2O  (cytoplasm)
   Genes: WP_002917898.1 or HK35_RS16585

12. 2-dehydro-3-deoxygluconokinase, EC 2.7.1.178, 2.7.1.45
   2-Dehydro-3-deoxy-D-gluconate + ATP -> 2-Dehydro-3-deoxy-D-gluconate 6-phosphate + ADP + H+  (cytoplasm)
   Genes: HK35_RS08035

13. 2-deoxy-D-gluconate 3-dehydrogenase
   2-Dehydro-3-deoxy-D-gluconate + NAD+ <-> 2,5-Diketo-3-deoxy-D-gluconate + H+ + NADH  (cytoplasm)
   Genes: HK35_RS24810 or HK35_RS05890 or WP_002916003.1 or WP_002901621.1

14. ATP:D-glucuronate 1-phosphotransferase
   ATP + D-glucuronate <-> 1-Phospho-alpha-D-glucuronate + ADP  (cytoplasm)
   Genes: HK35_RS00490

15. 2-dehydro-L-gulonate reductase (NADPH)
   2-Dehydro-L-gulonate + H+ + NADPH <-> L-Idonate + NADP+  (cytoplasm)
   Genes: WP_002908285.1 or WP_002908287.1

16. 2-deoxy-D-gluconate 3-dehydrogenase
   2-Deoxy-D-gluconate + NAD+ <-> 3-Dehydro-2-deoxy-D-gluconate + H+ + NADH  (cytoplasm)
   Genes: HK35_RS24810 or WP_002901621.1 or WP_002916003.1 or HK35_RS05890

17. D ribose aldose ketose isomerase
   D-ribose <-> D-ribulose  (cytoplasm)
   Genes: HK35_RS24905

18. ribitol dehydrogenase, EC 1.1.1.56
   NAD+ + D-ribitol <-> H+ + NADH + D-ribulose  (cytoplasm)
   Genes: HK35_RS00495 or HK35_RS00495

19. L-Galactono-1,4-lactone:oxygen 3-oxidoreductase
   L-Galactono-1,4-lactone + O2 <-> L-ascorbate + Hydrogen peroxide + H+  (cytoplasm)
   Genes: WP_002883453.1

20. D-Galactono-1,4-lactone hydroxyacylhydrolase
   gamma-D-Galactonolactone + H2O <-> D-Galactonate + H+  (cytoplasm)
   Genes: WP_002910438.1 or WP_002889433.1

21. ATP:D-galacturonate 1-phosphotransferase
   ATP + D-Galacturonate <-> ADP + D-Galacturonate 1-phosphate  (cytoplasm)
   Genes: WP_002912442.1

22. glucuronate isomerase (D-glucuronate), EC 5.3.1.12
   D-glucuronate <-> D-Fructuronate  (cytoplasm)
   Genes: HK35_RS16590 or WP_002917899.1

23. Mannonate oxidoreductase, EC 1.1.1.57
   D-Mannonate + NAD+ <-> D-Fructuronate + H+ + NADH  (cytoplasm)
   Genes: WP_002903726.1 or WP_004151120.1 or HK35_RS11895

24. glucuronate isomerase (D-galacturonate), EC 5.3.1.12
   D-Galacturonate <-> D-Tagaturonate  (cytoplasm)
   Genes: WP_002917899.1 or HK35_RS16590

25. tagaturonate reductase, EC 1.1.1.58
   D-Altronate + NAD+ <-> H+ + NADH + D-Tagaturonate  (cytoplasm)
   Genes: HK35_RS22950 or WP_002904602.1 or HK35_RS12255 or WP_002887601.1

26. 3-keto-L-gulonate 6-phosphate decarboxylase, EC 4.1.1.85
   3-keto-L-gulonate-6-phosphate + H+ -> CO2 + L-Xylulose 5-phosphate  (cytoplasm)
   Genes: HK35_RS21730

27. L-ribulose-5-phosphate 3-epimerase
   L-Ribulose 5-phosphate <-> L-Xylulose 5-phosphate  (cytoplasm)
   Genes: HK35_RS21735 or WP_002914015.1 or HK35_RS13900

28. D-mannonate hydrolyase, EC 4.2.1.8
   D-Mannonate -> 2-Dehydro-3-deoxy-D-gluconate + H2O  (cytoplasm)
   Genes: WP_002912952.1 or WP_002918448.1 or HK35_RS17095 or HK35_RS00200 or HK35_RS04965

29. ATP:D-ribulose-5-phosphate 1-phosphotransferase, EC 2.7.1.19
   ATP + D-ribulose 5-phosphate(2-) <-> ADP + H+ + D-Ribulose 1,5-bisphosphate  (cytoplasm)
   Genes: WP_002920153.1 or HK35_RS12485

30. L-ribulose-phosphate 4-epimerase, EC 5.1.3.4
   L-Ribulose 5-phosphate <-> D-xylulose 5-phosphate(2-)  (cytoplasm)
   Genes: HK35_RS12860 or WP_002888353.1 or WP_002885687.1

31. Rhamnulokinase, EC 2.7.1.5
   ATP + L-xylulose <-> ADP + H+ + L-Xylulose 1-phosphate  (cytoplasm)
   Genes: HK35_RS24150 or WP_002882885.1

32. UDP-glucose 4,6-hydro-lyase (UDP-4-dehydro-6-deoxy-D-glucose-forming)
   UDPglucose <-> H2O + UDP-4-dehydro-6-deoxy-D-glucose  (cytoplasm)
   Genes: WP_002912952.1 or WP_002918448.1 or HK35_RS17095 or HK35_RS00200

33. UDPglucoseNAD+ oxidoreductase, EC 1.1.1.22
   H2O + 2 NAD+ + UDPglucose <-> 3 H+ + 2 NADH + UDP-D-glucuronate  (cytoplasm)
   Genes: WP_004175261.1 or HK35_RS00735